One subsystem of MegaModel for ASV00008 from 14 GCFs (ModelSEED/ProjectNotebooks), a genome-scale metabolic model of an organism or community that the file does not name: 10 reactions and 3 genes.
The model file names no subsystems; reactions are grouped by the subsystem or pathway that their identifiers have in BiGG, VMH, KEGG or MetaCyc, so a group may be only a fragment of its pathway.

reaction | equation | compartment | EC | gene rule | PMID
Acetyl Coenzyme A C-Acetyltransferase | 2 Acetyl-CoA <-> Acetoacetyl-CoA + CoA | cytosol | 2.3.1.9 | WP_035424894.1 or HMPREF5175_RS04355 or HMPREF5175_RS04355 | -
acetyl-CoA C-acyltransferase (butanoyl-CoA) (r) | Butanoyl-CoA + Acetyl-CoA <-> 3-Oxohexanoyl-CoA + CoA | cytosol | 2.3.1.16 | HMPREF5175_RS04355 or WP_035424894.1 or HMPREF5175_RS04355 | -
acetyl-CoA C-acyltransferase (hexanoyl-CoA) (r) | Hexanoyl-CoA (n-C6:0CoA) + Acetyl-CoA <-> 3-Oxooctanoyl-CoA + CoA | cytosol | 2.3.1.16 | HMPREF5175_RS04355 or WP_035424894.1 | -
acetyl-CoA C-acyltransferase (octanoyl-CoA) (r) | Octanoyl-CoA (n-C8:0CoA) + Acetyl-CoA <-> 3-Oxodecanoyl-CoA + CoA | cytosol | 2.3.1.16 | WP_035424894.1 or HMPREF5175_RS04355 | -
acetyl-CoA C-acyltransferase (decanoyl-CoA) (r) | Decanoyl-CoA (n-C10:0CoA) + Acetyl-CoA <-> 3-Oxododecanoyl-CoA + CoA | cytosol | 2.3.1.16 | HMPREF5175_RS04355 or WP_035424894.1 | -
acetyl-CoA C-acyltransferase (dodecanoyl-CoA) (r) | Dodecanoyl-CoA (n-C12:0CoA) + Acetyl-CoA <-> 3-Oxotetradecanoyl-CoA + CoA | cytosol | 2.3.1.16 | HMPREF5175_RS04355 or WP_035424894.1 | -
acetyl-CoA C-acyltransferase (tetradecanoyl-CoA) (r) | Tetradecanoyl-CoA (n-C14:0CoA) + Acetyl-CoA <-> 3-oxopalmitoyl-CoA(4-) + CoA | cytosol | 2.3.1.16 | WP_035424894.1 or HMPREF5175_RS04355 | -
Acetyl Coenzyme A Carboxylase | ATP + Bicarbonate + Acetyl-CoA -> ADP + Malonyl-CoA + phosphate + H+ | cytosol | 6.4.1.2 | WP_035424995.1 | -
Acetyl Coenzyme A Acp Transacylase | acyl carrier protein + Acetyl-CoA <-> Acetyl-ACP + CoA | cytosol | 2.3.1.38 | - | -
beta-ketoacyl-ACP synthase | Acetyl-ACP + H+ + Malonyl-[acyl-carrier protein] -> acyl carrier protein + Acetoacetyl-ACP + CO2 | cytosol | 2.3.1.41 | - | -

Subsystem: Membrane Lipid Metabolism